One subsystem of Pantoea.dispersa_21_model (LanCong07/maize), a genome-scale metabolic model of Pantoea dispersa: 52 reactions and 18 genes.
The model file names no subsystems; reactions are grouped by the subsystem or pathway that their identifiers have in BiGG, VMH, KEGG or MetaCyc, so a group may be only a fragment of its pathway.

- Arbutin 6-phosphate + H2O -> D-Glucose 6-phosphate + Hydroquinone in the cytosol. Arbutin 6-phosphate glucohydrolase (EC 3.2.1.86), encoded by bin2_fa_121.
- D-Glucose 1-phosphate <-> D-Glucose 6-phosphate in the cytosol. Phosphoglucomutase (EC 5.4.2.2, 5.4.2.5, 5.4.2.8), no gene assigned.
- D-Glyceraldehyde + H+ + Nicotinamide adenine dinucleotide - reduced <-> Glycerol + Nicotinamide adenine dinucleotide in the cytosol. Alcohol dehydrogenase (glycerol) (EC 1.1.1.21, 1.1.1.72), encoded by bin2_fa_88.
- ATP + Glycerol -> ADP + Glycerol 3-phosphate + H+ in the cytosol. Glycerol kinase (EC 2.7.1.30), no gene assigned.
- Butanal + H2O + Nicotinamide adenine dinucleotide -> Butyrate (n-C4:0) + 2 H+ + Nicotinamide adenine dinucleotide - reduced in the cytosol. Aldehyde dehydrogenase (butanal, NAD), no gene assigned.
- Acetyl-CoA + Butyrate (n-C4:0) -> Acetate + Butanoyl-CoA in the cytosol. Acetyl-CoA:butyrate-CoA transferase (EC 2.8.3.8), no gene assigned.
- D-Altronate -> 2-Dehydro-3-deoxy-D-gluconate + H2O in the cytosol. Altronate hydrolase (EC 4.2.1.7), encoded by bin2_fa_43.
- 2-Dehydro-3-deoxy-D-gluconate + ATP -> 2-Dehydro-3-deoxy-D-gluconate 6-phosphate + ADP + H+ in the cytosol. 2-dehydro-3-deoxygluconokinase (EC 2.7.1.178, 2.7.1.45), no gene assigned.
- 6-Phospho-beta-D-glucosyl-(1,4)-D-glucose + H2O -> D-Glucose 6-phosphate + D-Glucose in the cytosol. 6-phospho-beta-glucosidase, encoded by bin2_fa_121.
- 2-Deoxy-D-ribose 5-phosphate -> Acetaldehyde + Glyceraldehyde 3-phosphate in the cytosol. Deoxyribose-phosphate aldolase (EC 4.1.2.4), no gene assigned.
- 2-Dehydro-3-deoxy-D-galactonate 6-phosphate <-> Glyceraldehyde 3-phosphate + Pyruvate in the cytosol. 2-dehydro-3-deoxy-6-phosphogalactonate aldolase (EC 4.1.2.21, 4.1.2.55), no gene assigned.
- Methylisocitrate <-> Pyruvate + Succinate in the cytosol. Methylisocitrate lyase (EC 4.1.3.30), no gene assigned.
- Propanoyl-CoA + Succinate -> Propionate (n-C3:0) + Succinyl-CoA in the cytosol. Propanoyl-CoA: succinate CoA-transferase (EC 2.8.3.1), no gene assigned.
- ATP + Coenzyme A + Propionate (n-C3:0) -> ADP + Phosphate + Propanoyl-CoA in the cytosol. Acetate-CoA ligase (ADP-forming) (EC 6.2.1.13), encoded by bin2_fa_40.
- H2O + Oxaloacetate + Propanoyl-CoA -> 2-Methylcitrate + Coenzyme A + H+ in the cytosol. 2-methylcitrate synthase (EC 2.3.3.5), no gene assigned.
- 2-Methylcitrate -> Cis-2-Methylaconitate + H2O in the cytosol. 2-methylcitrate dehydratase (EC 4.2.1.79), no gene assigned.
- Cis-2-Methylaconitate + H2O <-> Methylisocitrate in the cytosol. 2-methylisocitrate dehydratase (EC 4.2.1.99), encoded by bin2_fa_17.
- D-tartrate -> H2O + Oxaloacetate in the cytosol. D(-)-tartrate dehydratase (EC 4.2.1.81), encoded by bin2_fa_59.
- D-Fructose 1-phosphate + H2O -> D-Fructose + Phosphate in the cytosol. D-fructose 1-phosphate phosphatase, no gene assigned.
- ATP + D-Fructose -> ADP + D-Fructose 6-phosphate + H+ in the cytosol. Hexokinase (D-fructose:ATP) (EC 2.7.1.1, 2.7.1.4), encoded by bin2_fa_93.
- D-Galactonate -> 2-Dehydro-3-deoxy-D-galactonate + H2O in the cytosol. Galactonate dehydratase (EC 4.2.1.140, 4.2.1.6), encoded by bin2_fa_73.
- 2-Dehydro-3-deoxy-D-galactonate + ATP -> 2-Dehydro-3-deoxy-D-galactonate 6-phosphate + ADP + H+ in the cytosol. 2-dehydro-3-deoxygalactonokinase (EC 2.7.1.178, 2.7.1.58), no gene assigned.
- H2O + Melibiose -> D-Galactose + D-Glucose in the cytosol. A-galactosidase (melibiose) (EC 3.2.1.22), encoded by bin2_fa_33.
- Myo-Inositol + O2 <-> D-Glucuronate + H2O + H+ in the cytosol. Myo-Inositol:oxygen oxidoreductase (EC 1.13.99.1), no gene assigned.
- D-Glucuronate <-> D-Fructuronate in the cytosol. Glucuronate isomerase (D-glucuronate) (EC 5.3.1.12), no gene assigned.
- D-Mannonate + Nicotinamide adenine dinucleotide <-> D-Fructuronate + H+ + Nicotinamide adenine dinucleotide - reduced in the cytosol. Mannonate oxidoreductase (EC 1.1.1.57), encoded by bin2_fa_107.
- H2O + Lactose -> D-Galactose + D-Glucose in the cytosol. B-galactosidase (EC 3.2.1.108, 3.2.1.23), encoded by bin2_fa_120.
- H2O + Lactose -> D-Galactose + D-Glucose in the periplasm. B-galactosidase (EC 3.2.1.108, 3.2.1.23), encoded by bin2_fa_39.
- H+ + L-Lactaldehyde + Nicotinamide adenine dinucleotide - reduced <-> (S)-Propane-1,2-diol + Nicotinamide adenine dinucleotide in the cytosol. Lacaldehyde reductase (S-propane-1,2-diol forming) (EC 1.1.1.77), no gene assigned.
- H+ + L-Lactaldehyde + Nicotinamide adenine dinucleotide phosphate - reduced -> (S)-Propane-1,2-diol + Nicotinamide adenine dinucleotide phosphate in the cytosol. Lacaldehyde reductase (S-propane-1,2-diol forming), encoded by bin2_fa_71.
- H2O + Maltoheptaose -> D-Glucose + Maltohexaose in the cytosol. Maltodextrin glucosidase (maltoheptaose) (EC 3.2.1.20), encoded by bin2_fa_33.
- H2O + Maltohexaose -> D-Glucose + Maltopentaose in the cytosol. Maltodextrin glucosidase (maltohexaose) (EC 3.2.1.20), encoded by bin2_fa_33.
- H2O + Maltopentaose -> D-Glucose + Maltotetraose in the cytosol. Maltodextrin glucosidase (maltopentaose) (EC 3.2.1.20, 3.2.1.74), encoded by bin2_fa_33.
- H2O + Maltotetraose -> D-Glucose + Maltotriose in the cytosol. Maltodextrin glucosidase (maltotetraose), encoded by bin2_fa_33.
- H2O + Maltotriose -> D-Glucose + Maltose in the cytosol. Maltodextrin glucosidase (maltotriose) (EC 3.2.1.20), encoded by bin2_fa_33.
- Trehalose <-> Maltose in the cytosol. Maltose trehalose isomerase (EC 5.4.99.16), no gene assigned.
- Maltopentaose + Phosphate <-> D-Glucose 1-phosphate + Maltotetraose in the cytosol. Maltodextrin phosphorylase (maltopentaose) (EC 2.4.1.1), encoded by bin2_fa_10.
- Maltohexaose + Phosphate <-> D-Glucose 1-phosphate + Maltopentaose in the cytosol. Maltodextrin phosphorylase (maltohexaose) (EC 2.4.1.1), encoded by bin2_fa_10.
- Maltoheptaose + Phosphate <-> D-Glucose 1-phosphate + Maltohexaose in the cytosol. Maltodextrin phosphorylase (maltoheptaose) (EC 2.4.1.1), encoded by bin2_fa_10.
- Alpha-D-Galactose 1-phosphate + UDPglucose <-> D-Glucose 1-phosphate + UDPgalactose in the cytosol. UDPglucose--hexose-1-phosphate uridylyltransferase (EC 2.7.7.12), encoded by bin2_fa_36.
- D-Mannonate -> 2-Dehydro-3-deoxy-D-gluconate + H2O in the cytosol. D-mannonate hydrolyase (EC 4.2.1.8), encoded by bin2_fa_81.
- 2-Oxobutanoate + Coenzyme A -> Formate + Propanoyl-CoA in the cytosol. 2-Oxobutanoate formate lyase (EC 2.3.1.54), encoded by bin2_fa_113.
- H+ + Nicotinamide adenine dinucleotide phosphate - reduced + O2 + Phenylacetyl-CoA -> H2O + Nicotinamide adenine dinucleotide phosphate + Ring 1,2-epoxyphenylacetyl-CoA in the cytosol. Ring 1,2-phenylacetyl-CoA epoxidase (NADPH), no gene assigned.
- Ring 1,2-epoxyphenylacetyl-CoA <-> 2-oxepin-2(3H)-ylideneacetyl-CoA in the cytosol. Ring 1,2-epoxyphenylacetyl-CoA isomerase (oxepin-CoA forming), no gene assigned.
- 2-oxepin-2(3H)-ylideneacetyl-CoA + 2 H2O + Nicotinamide adenine dinucleotide phosphate -> 3-oxo-5,6-dehydrosuberyl-CoA + 2 H+ + Nicotinamide adenine dinucleotide phosphate - reduced in the cytosol. Oxepin-CoA hydrolase/ 3-oxo-5,6-dehydrosuberyl-CoA semialdehyde dehydrogenase (NADP+), no gene assigned.
- 3-oxo-5,6-dehydrosuberyl-CoA + Coenzyme A -> 2,3-dehydroadipyl-CoA + Acetyl-CoA in the cytosol. 3-oxo-5,6-dehydrosuberyl-CoA thiolase (EC 2.3.1.223), no gene assigned.
- 2,3-dehydroadipyl-CoA + H2O <-> (3S)-3-Hydroxyadipyl-CoA in the cytosol. 2,3-dehydroadipyl-CoA hydratase (EC 4.2.1.17), encoded by bin2_fa_76.
- (3S)-3-Hydroxyadipyl-CoA + Nicotinamide adenine dinucleotide <-> H+ + Nicotinamide adenine dinucleotide - reduced + 3-Oxoadipyl-CoA in the cytosol. 3-hydroxyadipyl-CoA dehydrogenase (NAD+) (EC 1.1.1.157, 1.1.1.35), no gene assigned.
- H+ + D-Lactaldehyde + Nicotinamide adenine dinucleotide phosphate - reduced -> (R)-Propane-1,2-diol + Nicotinamide adenine dinucleotide phosphate in the cytosol. Propane-1,2-diol:NADP+ 1-oxidoreductase (EC 1.1.1), encoded by bin2_fa_71.
- H2O + D-Ribulose 5-phosphate -> Phosphate + D-Ribulose in the cytosol. Ribulose-5-Phosphate Phosphatase, no gene assigned.
- H2O + Sucrose -> D-Fructose + D-Glucose in the cytosol. Sucrose hydrolyzing enzyme (EC 2.4.1.10, 2.4.1.4, 2.4.1.9, 3.2.1.10, 3.2.1.20, 3.2.1.26, 3.2.1.48), no gene assigned.
- D-Altronate + Nicotinamide adenine dinucleotide <-> H+ + Nicotinamide adenine dinucleotide - reduced + D-Tagaturonate in the cytosol. Tagaturonate reductase (EC 1.1.1.58), no gene assigned.

Genes: bin2_fa_121, bin2_fa_40, bin2_fa_88, bin2_fa_43, bin2_fa_76, bin2_fa_59, bin2_fa_73, bin2_fa_33, bin2_fa_93, bin2_fa_120, bin2_fa_39, bin2_fa_71, bin2_fa_107, bin2_fa_17, bin2_fa_10, bin2_fa_81, bin2_fa_113, bin2_fa_36

Subsystem: Alternate Carbon Metabolism